Pathway: Protein export - Legionella pneumophila subsp. pneumophila LPE509
KEGG pathway lpu03060
Organism: Legionella pneumophila subsp. pneumophila LPE509 (Prokaryotes > Bacteria > other Gammaproteobacteria > Legionella)
The steps and any description are KEGG's general ones. This genome's genes are matched to them by orthology.
Class: Genetic Information Processing > Folding, sorting and degradation

The protein export is the active transport of proteins from the cytoplasm to the exterior of the cell, or to the periplasmic compartment in Gram-negative bacteria. The sec dependent pathway is the general protein export system that transports newly synthesized proteins into or across the cell membrane. The translocation channel is formed from a conserved trimeric membrane protein complex, called the Sec61/SecY complex. The twin-arginine translocation (Tat) pathway is another protein transport system that transports folded proteins in bacteria, archaea, and chloroplasts. Many Tat systems comprise three functionally different membrane proteins, TatA, TatB, and TatC, but TatA and TatE seem to have overlapping functions, with TatA having by far the more important role.

## Genes
  LPE509_02884: Preprotein translocase secY subunit [K03076]
  LPE509_02916: Preprotein translocase subunit SecE [K03073]
  LPE509_00239: Preprotein translocase subunit SecG [K03075]
  LPE509_01181: Protein-export membrane protein SecD [K03072]
  LPE509_01182: Protein-export membrane protein SecF [K03074]
  LPE509_01180: Preprotein translocase subunit YajC [K03210]
  LPE509_00003: Inner membrane protein translocase component YidC, long form [K03217]
  LPE509_01740: Protein export cytoplasm protein SecA ATPase RNA helicase [K03070; EC 7.4.2.8]
  LPE509_00785: Protein export cytoplasm chaperone protein (SecB, maintains protein to be exported in unfolded state) [K03071]
  LPE509_02828: Signal recognition particle, subunit Ffh SRP54 [K03106; EC 3.6.5.4]
  LPE509_00360: Signal recognition particle receptor protein FtsY (alpha subunit) [K03110]
  LPE509_00115: Twin-arginine translocation protein TatA [K03116]
  LPE509_00114: Twin-arginine translocation protein TatB [K03117]
  LPE509_00082: Twin-arginine translocation protein TatC [K03118]
  LPE509_01320: hypothetical protein [K03100; EC 3.4.21.89]
  LPE509_02272: Lipoprotein signal peptidase [K03101; EC 3.4.23.36]
